Pentose phosphate pathway in Lacticaseibacillus rhamnosus
Subsystem of Lactobacillus rhamnosus strain Lrh3 (Tjmoutinho/Lactobacillus), a genome-scale metabolic model of Lacticaseibacillus rhamnosus. It holds 18 reactions and 25 genes.
The model file names no subsystems; reactions are grouped by the subsystem or pathway that their identifiers have in BiGG, VMH, KEGG or MetaCyc, so a group may be only a fragment of its pathway.

- NAD + beta-D-Glucose ⇌ NADH + H+ + Gluconolactone in the cytosol. beta-D-Glucose:NAD+ 1-oxoreductase (EC 1.1.1.118, 1.1.1.47), encoded by 47715_._157_._peg_._1895 or 47715_._157_._peg_._1895.
- NADP + beta-D-Glucose ⇌ NADPH + H+ + Gluconolactone in the cytosol. beta-D-Glucose:NADP+ 1-oxoreductase (EC 1.1.1.119, 1.1.1.47), encoded by 47715_._157_._peg_._1895 or 47715_._157_._peg_._1895.
- ATP + D-Ribose ⇌ ADP + H+ + ribose-5-phosphate in the cytosol. ATP:D-ribose 5-phosphotransferase (EC 2.7.1.15), encoded by 47715_._157_._peg_._1969.
- ATP + ribose-5-phosphate ⇌ AMP + H+ + PRPP in the cytosol. ATP:D-ribose-5-phosphate diphosphotransferase (EC 2.7.6.1), encoded by 47715_._157_._peg_._1372 or 47715_._157_._peg_._2614.
- Ribose 1-phosphate ⇌ ribose-5-phosphate in the cytosol. D-Ribose 1,5-phosphomutase (EC 5.4.2.2, 5.4.2.7), encoded by 47715_._157_._peg_._2816 or 47715_._157_._peg_._542.
- ATP + 2-keto-3-deoxygluconate ⇌ ADP + H+ + 2-Keto-3-deoxy-6-phosphogluconate in the cytosol. ATP:2-dehydro-3-deoxy-D-gluconate 6-phosphotransferase (EC 2.7.1.178, 2.7.1.45), encoded by 47715_._157_._peg_._1938 or 47715_._157_._peg_._2142 or 47715_._157_._peg_._805.
- 2-Keto-3-deoxy-6-phosphogluconate ⇌ Pyruvate + Glyceraldehyde3-phosphate in the cytosol. 2-dehydro-3-deoxy-D-gluconate-6-phosphate D-glyceraldehyde-3-phosphate-lyase (EC 4.1.2.-, 4.1.2.14), encoded by (47715_._157_._peg_._115 or 47715_._157_._peg_._123 or 47715_._157_._peg_._3023 or 47715_._157_._peg_._3024) and (47715_._157_._peg_._123 or 47715_._157_._peg_._3023).
- Glyceraldehyde3-phosphate + Sedoheptulose7-phosphate ⇌ D-fructose-6-phosphate + D-Erythrose4-phosphate in the cytosol. sedoheptulose-7-phosphate:D-glyceraldehyde-3-phosphate glyceronetransferase (EC 2.2.1.2), encoded by 47715_._157_._peg_._203.
- deoxyribose-5-phosphate ⇌ Acetaldehyde + Glyceraldehyde3-phosphate in the cytosol. 2-deoxy-D-ribose-5-phosphate acetaldehyde-lyase (D-glyceraldehyde-3-phosphate-forming) (EC 4.1.2.4), encoded by 47715_._157_._peg_._279 or 47715_._157_._peg_._2817.
- ATP + Glycerate ⇌ ADP + H+ + 2-Phospho-D-glycerate in the cytosol. ATP:(R)-glycerate 2-phosphotransferase (EC 2.7.1.-, 2.7.1.165, 2.7.1.31), encoded by 47715_._157_._peg_._2271.
- deoxyribose-1-phosphate ⇌ deoxyribose-5-phosphate in the cytosol. 2-Deoxy-D-ribose 1-phosphate 1,5-phosphomutase (EC 5.4.2.7), encoded by 47715_._157_._peg_._2816.
- ADP + H+ + deoxyribose-5-phosphate ⇌ ATP + Thyminose in the cytosol. Deoxyribokinase (EC 2.7.1.15), encoded by 47715_._157_._peg_._1969.
- ATP + GLCN ⇌ ADP + H+ + 6-Phospho-D-gluconate in the cytosol. ATP:D-Gluconate 6-phosphotransferase (EC 2.7.1.12), encoded by 47715_._157_._peg_._1289 or 47715_._157_._peg_._1289.
- NADP + 6-Phospho-D-gluconate → NADPH + CO2 + D-Ribulose5-phosphate in the cytosol. 6-Phospho-D-gluconate:NADP+ 2-oxidoreductase (decarboxylating) (EC 1.1.1.351, 1.1.1.44), encoded by 47715_._157_._peg_._1031 or 47715_._157_._peg_._1290.
- D-Ribulose5-phosphate ⇌ D-Xylulose5-phosphate in the cytosol. D-Ribulose-5-phosphate 3-epimerase (EC 5.1.3.1), encoded by 47715_._157_._peg_._2358 or 47715_._157_._peg_._1618.
- Phosphate + D-Xylulose5-phosphate → H2O + Glyceraldehyde3-phosphate + Acetylphosphate in the cytosol. D-Xylulose 5-phosphate D-glyceraldehyde-3-phosphate-lyase (adding phosphate; acetyl-phosphate-forming) (EC 4.1.2.22, 4.1.2.9), encoded by 47715_._157_._peg_._621.
- NADP + beta-D-Glucose 6-phosphate ⇌ NADPH + H+ + 6-phospho-D-glucono-1-5-lactone in the cytosol. beta-D-Glucose-6-phosphate:NADP+ 1-oxoreductase (EC 1.1.1.49), encoded by 47715_._157_._peg_._3065.
- H2O + 6-phospho-D-glucono-1-5-lactone → H+ + 6-Phospho-D-gluconate in the cytosol. 6-Phospho-D-glucono-1,5-lactone lactonohydrolase (EC 3.1.1.31), encoded by 47715_._157_._peg_._1690.

Genes: 47715_._157_._peg_._1895, 47715_._157_._peg_._115, 47715_._157_._peg_._123, 47715_._157_._peg_._3023, 47715_._157_._peg_._3024, 47715_._157_._peg_._1969, 47715_._157_._peg_._1938, 47715_._157_._peg_._2142, 47715_._157_._peg_._805, 47715_._157_._peg_._2358, 47715_._157_._peg_._1618, 47715_._157_._peg_._2271, 47715_._157_._peg_._1690, 47715_._157_._peg_._203, 47715_._157_._peg_._2816, 47715_._157_._peg_._279, 47715_._157_._peg_._2817, 47715_._157_._peg_._1372, 47715_._157_._peg_._2614, 47715_._157_._peg_._1031, 47715_._157_._peg_._1290, 47715_._157_._peg_._621, 47715_._157_._peg_._1289, 47715_._157_._peg_._3065, 47715_._157_._peg_._542